SRR9220324.asm1 (Gibbons-Lab/2021_microbiome_course_data): Purine metabolism (De novo)
Organism: an organism or community that the file does not name
3 reactions and 4 genes.
The model file names no subsystems; reactions are grouped by the subsystem or pathway that their identifiers have in BiGG, VMH, KEGG or MetaCyc, so a group may be only a fragment of its pathway.

1. Phosphoribosylamine---glycine ligase, EC 6.3.4.13
   ATP + Glycine + 5-Phospho-beta-D-ribosylamine ⇌ ADP + N1-(5-Phospho-D-ribosyl)glycinamide + H+ + Phosphate  (cytosol)
   Genes: k141_240_61

2. Phosphoribosylformylglycinamidine cyclo-ligase, EC 6.3.3.1
   ATP + 2-(Formamido)-N1-(5-phospho-D-ribosyl)acetamidine → ADP + 5-amino-1-(5-phospho-D-ribosyl)imidazole + Phosphate + H+  (cytosol)
   Genes: k141_240_62

3. Phosphoribosylaminoimidazole carboxylase  ATP dependent
   5-amino-1-(5-phospho-D-ribosyl)imidazole + ATP + CO2 + H2O → 5-amino-1-(5-phospho-D-ribosyl)imidazole-4-carboxylate + ADP + 2 H+ + Phosphate  (cytosol)
   Genes: k141_240_51 and k141_240_52